One subsystem of iECSF_1327 (pascalaldo/bigg_models_data), a genome-scale metabolic model of an organism or community that the file does not name: 116 reactions and 74 genes.
The model file names no subsystems; reactions are grouped by the subsystem or pathway that their identifiers have in BiGG, VMH, KEGG or MetaCyc, so a group may be only a fragment of its pathway.

- silver [cytosol] + H+ [extracellular space] => silver [extracellular space] + H+ [cytosol]. silver transport out via proton antiport, encoded by ECSF_0502 and ECSF_0503 and ECSF_0504 and ECSF_0505.
- 2 Aerobactin + FADH2 => 2 aerobactin minus Fe3 + FAD + 2 Fe2+ + 2 H+ in the cytosol. aerobactin reductase, no gene assigned.
- aerobactin minus Fe3 [cytosol] + H+ [periplasm] => aerobactin minus Fe3 [periplasm] + H+ [cytosol]. aerobactin secretion (to periplasm), no gene assigned.
- Fe2+ [cytosol] + H+ [periplasm] => Fe2+ [periplasm] + H+ [cytosol]. iron (Fe+2) transport out via proton antiport (periplasm), encoded by ECSF_3775.
- ATP [cytosol] + Fe2+ [periplasm] + H2O [cytosol] => ADP [cytosol] + Fe2+ [cytosol] + H+ [cytosol] + Phosphate [cytosol]. iron (II) transport via ABC system (periplasm), encoded by ECSF_3231.
- Fe2+ [periplasm] + H+ [periplasm] => Fe2+ [cytosol] + H+ [cytosol]. iron (II) transport in via proton symport (periplasm), encoded by ECSF_2261.
- Fe2+ [periplasm] => Fe2+ [cytosol]. iron (+2) transport in via permease (no H+), encoded by ECSF_2884.
- 4 Fe2+ + 4 H+ + O2 => 4 Fe3+ + 2 H2O in the periplasm. ferroxidase (EC 1.16.3.1), encoded by ECSF_0136.
- ATP [cytosol] + Fe3+ [periplasm] + H2O [cytosol] => ADP [cytosol] + Fe3+ [cytosol] + H+ [cytosol] + Phosphate [cytosol]. iron (III) transport via ABC system (periplasm to cytoplasm) (EC 3.6.3.30), no gene assigned.
- 2 Aerobactin + Reduced FMN => 2 aerobactin minus Fe3 + 2 Fe2+ + FMN + 2 H+ in the cytosol. aerobactin reductase, no gene assigned.
- 2 Aerobactin + Reduced riboflavin => 2 aerobactin minus Fe3 + 2 Fe2+ + 2 H+ + Riboflavin in the cytosol. aerobactin reductase, no gene assigned.
- aerobactin minus Fe3 + Fe3+ => Aerobactin in the extracellular space. aerobactin Fe-loading reaction (spontaneous), spontaneous (no gene).
- Calcium [cytosol] + H+ [periplasm] => Calcium [periplasm] + H+ [cytosol]. calcium (Ca+2) transport out via proton antiport (periplasm), encoded by ECSF_1193.
- Calcium [cytosol] + Sodium [periplasm] <=> Calcium [periplasm] + Sodium [cytosol]. calcium / sodium antiporter (1:1), encoded by ECSF_3028.
- 2 Chloride [periplasm] + H+ [cytosol] => 2 Chloride [cytosol] + H+ [periplasm]. chloride transport out via proton antiport (2:1) (periplasm), encoded by ECSF_0172 or ECSF_1452.
- 2 coprogen + FADH2 => 2 coprogen unloaded (no Fe(III)) + FAD + 2 Fe2+ + 2 H+ in the cytosol. coprogen(Fe(III)) reductase, no gene assigned.
- coprogen unloaded (no Fe(III)) [cytosol] + H+ [periplasm] => coprogen unloaded (no Fe(III)) [periplasm] + H+ [cytosol]. coprogen unloaded secretion, no gene assigned.
- coprogen unloaded (no Fe(III)) [periplasm] + H+ [periplasm] => coprogen unloaded (no Fe(III)) [extracellular space] + H+ [cytosol]. coprogen unloaded secretion (extracellular), no gene assigned.
- coprogen unloaded (no Fe(III)) + Fe3+ => coprogen in the extracellular space. coprogen Fe-loading reaction (spontaneaous), spontaneous (no gene).
- 2 coprogen + Reduced FMN => 2 coprogen unloaded (no Fe(III)) + 2 Fe2+ + FMN + 2 H+ in the cytosol. coprogen(Fe(III)) reductase, no gene assigned.
- 2 coprogen + Reduced riboflavin => 2 coprogen unloaded (no Fe(III)) + 2 Fe2+ + 2 H+ + Riboflavin in the cytosol. coprogen(Fe(III)) reductase, no gene assigned.
- ATP [cytosol] + Cu+ [cytosol] + H2O [cytosol] => ADP [cytosol] + Cu+ [periplasm] + H+ [cytosol] + Phosphate [cytosol]. Copper (Cu +1) ABC transporter (periplasm) (EC 3.6.3.54), encoded by ECSF_0447.
- 4 Cu+ + 4 H+ + O2 => 4 Cu2+ + 2 H2O in the periplasm. Cuprous Oxidase (Cu+1) (EC 1.16.3), encoded by ECSF_0136.
- Cu2+ [periplasm] => Cu2+ [cytosol]. copper transport in via permease (no H+), encoded by ECSF_2884.
- ATP [cytosol] + Cu2+ [cytosol] + H2O [cytosol] => ADP [cytosol] + Cu2+ [periplasm] + H+ [cytosol] + Phosphate [cytosol]. Copper (Cu+2) ABC transporter (periplasm) (EC 3.6.3, 3.6.3.4), encoded by ECSF_3288.
- Hydrogen cyanide + Thiosulfate => H+ + Sulfite + Thiocyanate in the periplasm. Cyanide sulfurtransferase (periplasmic) (EC 2.8.1.1), encoded by ECSF_1289.
- Reduced FMN + Isethionic acid + O2 => FMN + Glycolaldehyde + H2O + H+ + Sulfite in the cytosol. FMNH2-dependent monooxygenase (EC 1.14.14.5), encoded by ECSF_0856.
- Reduced FMN + methanesulfonate + O2 => Formaldehyde + FMN + H2O + H+ + Sulfite in the cytosol. FMNH2-dependent monooxygenase (methanesulfonate) (EC 1.14.14.34, 1.14.14.5, 1.14.14.), encoded by ECSF_0856.
- ethanesulfonate + Reduced FMN + O2 => Acetaldehyde + FMN + H2O + H+ + Sulfite in the cytosol. FMNH2-dependent monooxygenase (ethanesulfonate), encoded by ECSF_0856.
- butanesulfonate + Reduced FMN + O2 => Butanal + FMN + H2O + H+ + Sulfite in the cytosol. FMNH2-dependent monooxygenase (butanesulfonate) (EC 1.14.14.5), encoded by ECSF_0856.
- Reduced FMN + O2 + sulfoacetate => FMN + Glyoxylate + H2O + H+ + Sulfite in the cytosol. FMNH2-dependent monooxygenase (sulfoacetate), encoded by ECSF_0856.
- ATP [cytosol] + ferric 2,3-dihydroxybenzoylserine [periplasm] + H2O [cytosol] => ADP [cytosol] + ferric 2,3-dihydroxybenzoylserine [cytosol] + H+ [cytosol] + Phosphate [cytosol]. ferric 2,3-dihydroxybenzoylserine transport via ABC system (periplasm), encoded by ECSF_0533 and ECSF_0529 and ECSF_0531 and ECSF_0530.
- ferric 2,3-dihydroxybenzoylserine => 2,3-dihydroxybenzoylserine + Fe3+ in the cytosol. release of Fe(III) from ferric 2,3-dihydroxybenzoylserine, no gene assigned.
- ATP [cytosol] + Fe(III)hydroxamate [periplasm] + H2O [cytosol] => ADP [cytosol] + Fe(III)hydroxamate [cytosol] + H+ [cytosol] + Phosphate [cytosol]. ferric-dicitrate transport via ABC system (periplasm), encoded by ECSF_0170 and ECSF_0168 and ECSF_0169.
- FADH2 + 2 Fe(III)hydroxamate => FAD + 2 Fe2+ + 2 Fe(III)hydoxamate, unloaded + 2 H+ in the cytosol. Fe(III)hydroxamate reductase, no gene assigned.
- Fe(III)hydoxamate, unloaded [cytosol] + H+ [periplasm] => Fe(III)hydoxamate, unloaded [periplasm] + H+ [cytosol]. Fe(III)hydroxamate unloaded secretion, no gene assigned.
- Fe(III)hydoxamate, unloaded [periplasm] + H+ [periplasm] => Fe(III)hydoxamate, unloaded [extracellular space] + H+ [cytosol]. Fe(III)hydroxamate unloaded secretion (extracellular), no gene assigned.
- Fe3+ + Fe(III)hydoxamate, unloaded => Fe(III)hydroxamate in the extracellular space. Fe(III) hydroxamate Fe-loading reaction (spontaneaous), spontaneous (no gene).
- 2 Fe(III)hydroxamate + Reduced FMN => 2 Fe2+ + 2 Fe(III)hydoxamate, unloaded + FMN + 2 H+ in the cytosol. Fe(III)hydroxamate reductase, no gene assigned.
- 2 Fe(III)hydroxamate + Reduced riboflavin => 2 Fe2+ + 2 Fe(III)hydoxamate, unloaded + 2 H+ + Riboflavin in the cytosol. Fe(III)hydroxamate reductase, no gene assigned.
- ATP [cytosol] + Ferrichrome [periplasm] + H2O [cytosol] => ADP [cytosol] + Ferrichrome [cytosol] + H+ [cytosol] + Phosphate [cytosol]. ferrichrome transport via ABC system (periplasm) (EC 3.6.3.34), encoded by ECSF_0170 and ECSF_0168 and ECSF_0169.
- FADH2 + 2 Ferrichrome => FAD + 2 Fe2+ + 2 Ferrichrome minus Fe(III) + 2 H+ in the cytosol. Ferrichrome reductase, no gene assigned.
- Ferrichrome minus Fe(III) [cytosol] + H+ [periplasm] => Ferrichrome minus Fe(III) [periplasm] + H+ [cytosol]. ferrichrome (minus Fe) secretion (to periplasm), no gene assigned.
- Ferrichrome minus Fe(III) [periplasm] + H+ [periplasm] => Ferrichrome minus Fe(III) [extracellular space] + H+ [cytosol]. ferrichrome (minus Fe) secretion (to extracellular), no gene assigned.
- Fe3+ + Ferrichrome minus Fe(III) => Ferrichrome in the extracellular space. ferrichrome Fe(III)-loading reaction (spontaneous), spontaneous (no gene).
- 2 Ferrichrome + Reduced FMN => 2 Fe2+ + 2 Ferrichrome minus Fe(III) + FMN + 2 H+ in the cytosol. Ferrichrome reductase, no gene assigned.
- 2 Ferrichrome + Reduced riboflavin => 2 Fe2+ + 2 Ferrichrome minus Fe(III) + 2 H+ + Riboflavin in the cytosol. Ferrichrome reductase, no gene assigned.
- ATP [cytosol] + Fe-enterobactin [periplasm] + H2O [cytosol] => ADP [cytosol] + Fe-enterobactin [cytosol] + H+ [cytosol] + Phosphate [cytosol]. Fe-enterobactin transport via ABC system (periplasm) (EC 3.6.3.34), encoded by ECSF_0533 and ECSF_0529 and ECSF_0531 and ECSF_0530.
- Fe-enterobactin + 3 H2O => 3 2,3-dihydroxybenzoylserine + Fe3+ + 3 H+ in the cytosol. Enterochelin Esterase (Fe containing), encoded by ECSF_0525.
- FADH2 + 2 Fe-enterobactin => 2 Enterochelin + FAD + 2 Fe2+ + 2 H+ in the cytosol. Fe-enterobactin reduction (Fe(III)-unloading), no gene assigned.
- Enterochelin + 3 H2O => 3 2,3-dihydroxybenzoylserine + 3 H+ in the cytosol. Enterochelin Esterase (EC 3.1.1), encoded by ECSF_0525.
- Enterochelin + H2O => 2-3-dihydroxybenzoylserine trimer in the cytosol. enterobactin hydrolase, encoded by ECSF_0525.
- 2 Fe-enterobactin + Reduced FMN => 2 Enterochelin + 2 Fe2+ + FMN + 2 H+ in the cytosol. Fe-enterobactin reduction (Fe(III)-unloading), no gene assigned.
- 2 Fe-enterobactin + Reduced riboflavin => 2 Enterochelin + 2 Fe2+ + 2 H+ + Riboflavin in the cytosol. Fe-enterobactin reduction (Fe(III)-unloading), no gene assigned.
- Enterochelin [periplasm] + H+ [periplasm] => Enterochelin [extracellular space] + H+ [cytosol]. enterochelin transport (secretion periplasm), encoded by ECSF_2877.
- Enterochelin + Fe3+ => Fe-enterobactin in the extracellular space. enterobactin Fe(III) binding (spontaneous), spontaneous (no gene).
- ATP [cytosol] + ferroxamine [periplasm] + H2O [cytosol] => ADP [cytosol] + ferroxamine [cytosol] + H+ [cytosol] + Phosphate [cytosol]. ferroxamine transport via ABC system (periplasm), encoded by ECSF_0170 and ECSF_0168 and ECSF_0169.
- FADH2 + 2 ferroxamine => FAD + 2 Fe2+ + 2 ferroxamine minus Fe(3) + 2 H+ in the cytosol. ferroxamine reductase, encoded by ECSF_4301.
- ferroxamine minus Fe(3) [cytosol] + H+ [periplasm] => ferroxamine minus Fe(3) [periplasm] + H+ [cytosol]. ferroxamine (minus Fe3) secretion (to periplasm), no gene assigned.
- ferroxamine minus Fe(3) [periplasm] + H+ [periplasm] => ferroxamine minus Fe(3) [extracellular space] + H+ [cytosol]. ferroxamine (minus Fe3) secretion (to extracellular), no gene assigned.
- Fe3+ + ferroxamine minus Fe(3) => ferroxamine in the extracellular space. ferroxamine Fe3-loading reaction (spontaneous), spontaneous (no gene).
- 2 ferroxamine + Reduced FMN => 2 Fe2+ + 2 ferroxamine minus Fe(3) + FMN + 2 H+ in the cytosol. ferroxamine reductase, encoded by ECSF_4301.
- 2 ferroxamine + Reduced riboflavin => 2 Fe2+ + 2 ferroxamine minus Fe(3) + 2 H+ + Riboflavin in the cytosol. ferroxamine reductase, encoded by ECSF_4301.
- Hydrogen sulfide + 2 O2 => 2 H+ + Sulfate in the cytosol. Hydrogen sulfide oxidation, no gene assigned.
- ATP [cytosol] + H2O [cytosol] + Hg2+ [cytosol] => ADP [cytosol] + H+ [cytosol] + Hg2+ [periplasm] + Phosphate [cytosol]. Mercury (Hg+2) ABC transporter (periplasm), encoded by ECSF_3288.
- H+ [periplasm] + Hg2+ [cytosol] => H+ [cytosol] + Hg2+ [periplasm]. mercury (Hg+2) transport out via proton antiport (periplasm), encoded by ECSF_3775.
- 2 H+ [cytosol] + magnesium [periplasm] <=> 2 H+ [periplasm] + magnesium [cytosol]. magnesium (Mg+2) transport in/out via proton antiport (periplasm), no gene assigned.
- magnesium [periplasm] => magnesium [cytosol]. magnesium (+2) transport in via diffusion, encoded by ECSF_3655.
- ATP [cytosol] + H2O [cytosol] + magnesium [periplasm] => ADP [cytosol] + H+ [cytosol] + magnesium [cytosol] + Phosphate [cytosol]. Magnesium (Mg+2) ABC transporter (ubtake, periplasm) (EC 3.6.3.2), encoded by ECSF_4131.
- ATP [cytosol] + H2O [cytosol] + Molybdate [periplasm] => ADP [cytosol] + H+ [cytosol] + Molybdate [cytosol] + Phosphate [cytosol]. molybdate transport via ABC system (periplasm) (EC 3.6.3.29), encoded by (ECSF_0689 and ECSF_0690 and ECSF_0691) or (ECSF_2285 and ECSF_2287 and ECSF_2286 and ECSF_3777) or (ECSF_2285 and ECSF_2288 and ECSF_2287 and ECSF_2286).
- Nitrous oxide [periplasm] <=> Nitrous oxide [cytosol]. nitrious oxide transport (diffusion), spontaneous (no gene).
- 3 H+ [periplasm] + 2 Sodium [cytosol] => 3 H+ [cytosol] + 2 Sodium [periplasm]. sodium proton antiporter (H:NA is 1.5) (periplasm), encoded by ECSF_1131.
- 2 H+ [periplasm] + Sodium [cytosol] => 2 H+ [cytosol] + Sodium [periplasm]. sodium proton antiporter (H:NA is 2) (periplasm), encoded by ECSF_0020.
- H+ [periplasm] + Sodium [cytosol] => H+ [cytosol] + Sodium [periplasm]. sodium transport out via proton antiport (cytoplasm to periplasm), encoded by ECSF_0767 or ECSF_1193.
- Ammonium [periplasm] <=> Ammonium [cytosol]. ammonia reversible transport (periplasm), encoded by ECSF_0412 (can also be spontaneous).
- Nitric oxide [periplasm] <=> Nitric oxide [cytosol]. NO transport (diffusion), spontaneous (no gene).
- O2 [periplasm] <=> O2 [cytosol]. o2 transport via diffusion (periplasm), spontaneous (no gene).
- H+ [periplasm] + Phosphate [periplasm] <=> H+ [cytosol] + Phosphate [cytosol]. phosphate reversible transport via symport (periplasm), encoded by ECSF_2818.
- ATP [cytosol] + H2O [cytosol] + Phosphate [periplasm] => ADP [cytosol] + H+ [cytosol] + 2 Phosphate [cytosol]. phosphate transport via ABC system (uptake, periplasm) (EC 3.6.3.27), encoded by ECSF_3574 and ECSF_3573 and ECSF_3575 and ECSF_3576.
- 2 H+ [periplasm] + Selenate [periplasm] => 2 H+ [cytosol] + Selenate [cytosol]. selenate transport via proton symport (periplasm), encoded by ECSF_2285 and ECSF_2288 and ECSF_2287 and ECSF_2286.
- Menaquinol 8 + Selenate => H2O + Menaquinone 8 + selenite in the cytosol. selenate reductase, encoded by ECSF_1446 and ECSF_1447 and ECSF_1449 and ECSF_1450.
- 4 Reduced glutathione + 2 H+ + selenite => Selenodiglutathione + Oxidized glutathione + 3 H2O in the cytosol. selenate glutathione reductase, no gene assigned.
- Selenodiglutathione + H+ + NADPH => Glutathiolselenolate + Reduced glutathione + NADP+ in the cytosol. selenate glutathione reductase II, no gene assigned.
- Glutathiolselenolate + NADPH => Reduced glutathione + NADP+ + Selenide in the cytosol. selenate glutathione reductase III, no gene assigned.
- arsenate + 2 Reduced glutathione => arsenite + Oxidized glutathione + H2O in the cytosol. arsenate reductase (EC 1.20.4.1), encoded by ECSF_3321 and ECSF_0963.
- H+ [periplasm] + selenite [periplasm] => H+ [cytosol] + selenite [cytosol]. selenite transport via proton symport (periplasm), encoded by ECSF_2285 and ECSF_2288 and ECSF_2287 and ECSF_2286.
- sulfur dioxide [periplasm] <=> sulfur dioxide [cytosol]. SO2 transport via diffusion (periplasm), spontaneous (no gene).
- H+ [periplasm] + Sulfate [periplasm] => H+ [cytosol] + Sulfate [cytosol]. sulfate transport in via proton symport (periplasm to cytoplasm), encoded by ECSF_1182.
- ATP [cytosol] + H2O [cytosol] + Sulfate [periplasm] => ADP [cytosol] + H+ [cytosol] + Phosphate [cytosol] + Sulfate [cytosol]. sulfate transport via ABC system (periplasm) (EC 3.6.3.25), encoded by (ECSF_2285 and ECSF_2288 and ECSF_2287 and ECSF_2286) or (ECSF_0689 and ECSF_0690 and ECSF_0691) or (ECSF_2285 and ECSF_2287 and ECSF_2286 and ECSF_3777).
- ATP [cytosol] + H2O [cytosol] + Thiosulfate [periplasm] => ADP [cytosol] + H+ [cytosol] + Phosphate [cytosol] + Thiosulfate [cytosol]. thiosulfate transport via ABC system (periplasm) (EC 3.6.3.25), encoded by (ECSF_2285 and ECSF_2288 and ECSF_2287 and ECSF_2286) or (ECSF_2285 and ECSF_2287 and ECSF_2286 and ECSF_3777).
- ATP [cytosol] + H2O [cytosol] + tungstate [periplasm] => ADP [cytosol] + H+ [cytosol] + Phosphate [cytosol] + tungstate [cytosol]. tungstate transport via ABC system (periplasm) (EC 3.6.3.55), encoded by ECSF_0689 and ECSF_0690 and ECSF_0691.
- Fe3+ + Salmochelin-S4 => Salmochelin-S4-Fe-III in the extracellular space. Salmochelin S4 Fe III binding spontaneous, spontaneous (no gene).
- ATP [cytosol] + H2O [cytosol] + Salmochelin-S4-Fe-III [periplasm] => ADP [cytosol] + H+ [cytosol] + Phosphate [cytosol] + Salmochelin-S4-Fe-III [cytosol]. Salmochelin S4 Fe III transport via ABC system periplasm, encoded by ECSF_0533 and ECSF_0529 and ECSF_0531 and ECSF_0530.
- Fe3+ + Salmochelin-S2 => Salmochelin-S2-Fe-III in the extracellular space. Salmochelin s2 Fe III sequestration, spontaneous (no gene).
- ATP [cytosol] + H2O [cytosol] + Salmochelin-S2-Fe-III [periplasm] => ADP [cytosol] + H+ [cytosol] + Phosphate [cytosol] + Salmochelin-S2-Fe-III [cytosol]. Salmochelin s2 Fe III transport via ABC system periplasm, encoded by ECSF_0533 and ECSF_0529 and ECSF_0531 and ECSF_0530.
- ATP [cytosol] + Cadmium [cytosol] + H2O [cytosol] => ADP [cytosol] + Cadmium [periplasm] + H+ [cytosol] + Phosphate [cytosol]. Cadmium (Cd+2) ABC transporter (periplasm) (EC 3.6.3.3, 3.6.3.46), encoded by ECSF_3288.
- Cadmium [periplasm] => Cadmium [cytosol]. cadmium (+2) transport in via permease (no H+), encoded by ECSF_2884.
- Cadmium [cytosol] + H+ [periplasm] => Cadmium [periplasm] + H+ [cytosol]. cadmium (Cd+2) transport out via proton antiport (periplasm), encoded by ECSF_3775 or ECSF_0678.
- ATP [cytosol] + Co2+ [cytosol] + H2O [cytosol] => ADP [cytosol] + Co2+ [periplasm] + H+ [cytosol] + Phosphate [cytosol]. Cobalt (Co+2) ABC transporter (periplasm), encoded by ECSF_3288.
- Co2+ [periplasm] => Co2+ [cytosol]. cobalt transport in via permease (no H+), encoded by ECSF_2884 or ECSF_3655.
- Co2+ [cytosol] + H+ [periplasm] => Co2+ [periplasm] + H+ [cytosol]. cobalt (Co+2) transport out via proton antiport (periplasm), encoded by ECSF_0678 or ECSF_3775.
- ATP [cytosol] + H2O [cytosol] + potassium [periplasm] => ADP [cytosol] + H+ [cytosol] + potassium [cytosol] + Phosphate [cytosol]. Potassium ABC transporter (periplasm) (EC 3.6.3.10, 3.6.3.12), encoded by ECSF_0633 and ECSF_0632 and ECSF_0631.
- H+ [periplasm] + potassium [cytosol] => H+ [cytosol] + potassium [periplasm]. potassium transport out via proton antiport (periplasm), encoded by ECSF_1193 or ECSF_0767 or ECSF_3177 or ECSF_0052.
- H+ [periplasm] + potassium [periplasm] => H+ [cytosol] + potassium [cytosol]. potassium transport in via proton symport (periplasm), encoded by (ECSF_1279 and ECSF_3114 and ECSF_3706) or ECSF_1231 or ECSF_3595.
- H+ [periplasm] + Mn2+ [cytosol] => H+ [cytosol] + Mn2+ [periplasm]. manganese (Mn+2) transport out via proton antiport (periplasm), encoded by ECSF_3775 or ECSF_0678.
- Mn2+ [periplasm] => Mn2+ [cytosol]. manganese transport in via permease (no H+), encoded by ECSF_2884.
- ATP [cytosol] + H2O [cytosol] + nickel [cytosol] => ADP [cytosol] + H+ [cytosol] + nickel [periplasm] + Phosphate [cytosol]. Nickle (Ni+2) ABC transporter (periplasm) (EC 3.6.3.24), encoded by ECSF_3288.
- nickel [periplasm] => nickel [cytosol]. nickel (+2) transport in via permease (no H+), encoded by ECSF_3655.
- H+ [periplasm] + nickel [cytosol] => H+ [cytosol] + nickel [periplasm]. nickle (Ni+2) transport out via proton antiport (periplasm), encoded by ECSF_3775 or ECSF_0678.
- ATP [cytosol] + H2O [cytosol] + nickel [periplasm] => ADP [cytosol] + H+ [cytosol] + nickel [cytosol] + Phosphate [cytosol]. nickel transport via ABC system (uptake, periplasm) (EC 3.6.3.24), encoded by (ECSF_3295 and ECSF_3296 and ECSF_3297 and ECSF_3298 and ECSF_3299) or ECSF_4131.
- H+ [periplasm] + Nitrite [periplasm] <=> H+ [cytosol] + Nitrite [cytosol]. nitrite transport in via proton symport, reversible (periplasm), encoded by ECSF_3194 or ECSF_1201.
- Nitrite [cytosol] + Nitrate [periplasm] => Nitrite [periplasm] + Nitrate [cytosol]. nitrate transport in via nitrite antiport (periplasm), encoded by ECSF_1201.
- ATP [cytosol] + H2O [cytosol] + Zinc [cytosol] => ADP [cytosol] + H+ [cytosol] + Phosphate [cytosol] + Zinc [periplasm]. Zinc (Zn+2) ABC transporter, efflux (periplasm) (EC 3.6.3.5), encoded by ECSF_3288.
- Zinc [periplasm] => Zinc [cytosol]. zinc transport in via permease (no H+), encoded by ECSF_2884.
- H+ [periplasm] + Zinc [cytosol] => H+ [cytosol] + Zinc [periplasm]. zinc (Zn+2) transport out via proton antiport (periplasm), encoded by ECSF_3775 or ECSF_0678.
- ATP [cytosol] + H2O [cytosol] + Zinc [periplasm] => ADP [cytosol] + H+ [cytosol] + Phosphate [cytosol] + Zinc [cytosol]. zinc (Zn+2) transport via ABC system (periplasm) (EC 3.6.3.5), encoded by ECSF_1715 and ECSF_1717 and ECSF_1716.

Subsystem: Inorganic Ion Transport and Metabolism